One subsystem of Naive_SpecificModel_matlab (HelikarLab/COMO), a genome-scale metabolic model of Homo sapiens: 18 reactions and 20 genes.

1. ESTR2r, EC 6.2.1.2
   16Alpha-Hydroxyestrone + H+ + NADH → Estriol + NAD+  (endoplasmic_reticulum)

2. UDP-glucuronosyltransferase 1-10 precursor, microsomal, EC 2.4.1.17
   Estriol + Uridine-5'-Diphosphate-Glucuronate → 16-Glucuronide-Estriol + Uridine Diphosphate  (endoplasmic_reticulum)
   Genes: UGT2B4 or UGT1A10 or UGT2B28 or UGT1A8

3. 3Alpha, 7Alpha, 12Alpha-Trihydroxy-5Beta-Cholest-24-Enoyl Coenzyme A Hydratase, EC 4.2.1.107
   3Alpha,7Alpha,12Alpha-Trihydroxy-5Beta-Cholest-24-Enoyl Coenzyme A + H2O → (24R,25R)-3Alpha,7Alpha,12Alpha,24-Tetrahydroxy-5Beta-Cholestan-26-Oyl Coenzyme A  (mitochondrion)
   Genes: HSD17B4

4. 3-Hydroxyacyl Coenzyme A Dehydrogenase, EC 1.1.1.35, 1.1.1.211
   (24R,25R)-3Alpha,7Alpha,12Alpha,24-Tetrahydroxy-5Beta-Cholestan-26-Oyl Coenzyme A + NAD+ ⇌ 3A,7A,12A-Trihydroxy-5B-24-Oxocholestanoyl Coenzyme A + H+ + NADH  (mitochondrion)
   Genes: HSD17B10 or HADHA or HADH

5. 11Beta-Hydroxysteroid Dehydrogenase, EC 1.1.1.146
   Cortisol + NADP+ → Cortisone + H+ + NADPH  (cytoplasm)
   Genes: HSD11B1

6. Transferred to 1.3.1.30 And 1.3.1.22
   5Alpha-Pregnane-3,20-Dione + NADP+ ⇌ H+ + NADPH + Progesterone  (cytoplasm)

7. 17Beta-Estradiol 17-Dehydrogenase, EC 1.1.1.62, 1.1.1.64
   Estrone [endoplasmic_reticulum] + H+ [cytoplasm] + NADPH [endoplasmic_reticulum] → Estradiol [endoplasmic_reticulum] + NADP+ [endoplasmic_reticulum]
   Genes: HSD17B6 or HSD17B2 or HSD17B7P2 or HSD17B1 or HSD17B8 or HSD17B7 or HSD17B12 or HSD17B11

8. ESTRr
   Estradiol + H+ + NADPH + Oxygen → Estriol + H2O + NADP+  (endoplasmic_reticulum)

9. 11-beta-hydroxysteroid dehydrogenase type 1, EC 1.1.1.146
   Cortisone + H+ + NADPH ⇌ Cortisol + NADP+  (endoplasmic_reticulum)
   Genes: HSD11B1

10. Testicular 17-beta-hydroxysteroid dehydrogenase, EC 1.1.1.62
   Estrone + H+ + NADPH ⇌ Estradiol + NADP+  (cytoplasm)
   Genes: HSD17B1 or HSD17B8
   Note: direct enzymatic rates quantified in human brain tissue

11. 17-beta-hydroxysteroid dehydrogenase, EC 1.1.1.62
   Androst-4-Ene-3,17-Dione + H+ + NADH → NAD+ + Testosterone  (endoplasmic_reticulum)
   Genes: HSD17B2
   Note: microsomal NAD as cofactor HSD type 2 recheck/confirm comparmentalization - type 1: cytosol, types 2,3: microsomes NJ

12. UDP-glucuronosyltransferase 1-10 precursor, microsomal, EC 2.4.1.17
   Testosterone + Uridine-5'-Diphosphate-Glucuronate → Testosterone 3-Glucosiduronic Acid + Uridine Diphosphate  (endoplasmic_reticulum)
   Genes: UGT1A10 or UGT2B28 or UGT1A8

13. Testicular 17-beta-hydroxysteroid dehydrogenase, EC 1.1.1.62
   Androst-4-Ene-3,17-Dione + H+ + NADPH → NADP+ + Testosterone  (endoplasmic_reticulum)
   Genes: HSD17B3
   Note: Human kidney cell line used and Km/Vmax quantified

14. 17-beta-hydroxysteroid dehydrogenase, EC 1.1.1.62
   Estrone + H+ + NADH → Estradiol + NAD+  (endoplasmic_reticulum)
   Genes: HSD17B2
   Note: microsomal NAD as cofactor HSD type 2 recheck/confirm comparmentalization - type 1: cytosol, types 2,3: microsomes NJ

15. RE1096, EC 2.4.1.17
   17Alpha-Hydroxyprogesterone + NADPH + Oxygen → Acetate + Androst-4-Ene-3,17-Dione + H2O + NADP+  (cytoplasm)

16. RE1134, EC 2.4.1.17
   17Alpha-Hydroxypregnenolone + NADPH + Oxygen → Acetate + 3Beta-Hydroxyandrost-5-En-17-One + H2O + NADP+  (cytoplasm)

17. UDP-glucuronosyltransferase 1-10 precursor, microsomal, EC 2.4.1.17
   Androsterone + Uridine-5'-Diphosphate-Glucuronate → Androsterone 3-Glucosiduronic Acid + Uridine Diphosphate  (endoplasmic_reticulum)
   Genes: UGT2B7 or UGT1A10 or UGT2B28 or UGT1A8 or UGT2B17

18. UDP-glucuronosyltransferase 1-10 precursor, microsomal, EC 2.4.1.17
   17Beta-Hydroxy-5Alpha-Androstan-3-One + Uridine-5'-Diphosphate-Glucuronate → 5Alpha-Dihydrotestosterone Glucuronide + Uridine Diphosphate  (endoplasmic_reticulum)
   Genes: UGT2B28

Subsystem: Steroid metabolism